One subsystem of AGORA 1.03 Bacteroides ureolyticus DSM 20703, a genome-scale metabolic model of Bacteroides ureolyticus DSM 20703: 19 reactions and 21 genes.

reaction | equation | compartment | EC | gene rule | PMID
Aconitase | Citrate ⇌ Isocitrate | cytosol | 4.2.1.3 | 1121102.3.peg.1035 | -
aconitase (half-reaction B, Isocitrate hydro-lyase) | cis-Aconitate + H2O ⇌ Isocitrate | cytosol | 4.2.1.3 | g.29563.CDS.1395 | -
Isocitrate Dehydrogenase (NADP) | Isocitrate + NADP+ → 2-Oxoglutarate + CO2 + NADPH | cytosol | - | 1121102.3.peg.963 | -
2-oxoglutarate synthase (rev) | CO2 + Reduced ferredoxin + Succinyl-CoA ⇌ 2-Oxoglutarate + CoA + Oxidized ferredoxin + H+ | cytosol | - | 1121102.3.peg.967 or 1121102.3.peg.968 or 1121102.3.peg.969 or 1121102.3.peg.970 | -
aconitase (half-reaction A, Citrate hydro-lyase) | Citrate ⇌ cis-Aconitate + H2O | cytosol | 4.2.1.3 | g.29563.CDS.1395 | -
Oxaloacetate synthase, reversible | Citrate + CoA + H+ ⇌ Acetyl-CoA + H2O + Oxaloacetate | cytosol | - | 1121102.3.peg.1756 | -
Malate Dehydrogenase | (S)-malate(2-) + NAD+ ⇌ H+ + NADH + Oxaloacetate | cytosol | 1.1.1.299, 1.1.1.37 | 1121102.3.peg.964 | -
ITP oxaloacetate carboxy lyase adding ITP phosphoenolpyruvate forming, irreversible | ITP(3-) + Oxaloacetate → CO2 + IDP(3-) + Phosphoenolpyruvate | cytosol | - | g.29563.CDS.582 | -
phosphoenolpyruvate carboxykinase | ATP + Oxaloacetate ⇌ ADP + CO2 + Phosphoenolpyruvate | cytosol | - | 1121102.3.peg.1585 | -
pyruvate carboxylase | ATP + Bicarbonate + pyruvate → ADP + H+ + Oxaloacetate + phosphate | cytosol | 6.4.1.1 | g.29563.CDS.1641 | -
succinate dehyrdogenase | FADH2 + Ubiquinone-8 ⇌ FAD + Ubiquinol-8 | cytosol | - | g.29563.CDS.562 and g.29563.CDS.863 | -
fumarate reductase | Fumarate + Menaquinol 8 → Menaquinone 8 + Succinate | cytosol | - | 1121102.3.peg.107 and 1121102.3.peg.108 and 1121102.3.peg.109 | -
succinate dehydrogenase (irreversible) (menaquinone8) | Menaquinone 8 + Succinate → Fumarate + Menaquinol 8 | cytosol | - | 1121102.3.peg.107 and 1121102.3.peg.108 and 1121102.3.peg.109 | -
fumarate reductase | 2-Demethylmenaquinol 8 + Fumarate → 2-Demethylmenaquinone 8 + Succinate | cytosol | 1.3.99.1 | 1121102.3.peg.107 and 1121102.3.peg.108 and 1121102.3.peg.109 | -
succinate dehydrogenase | FAD + Succinate ⇌ FADH2 + Fumarate | cytosol | 1.3.5.1 | g.29563.CDS.562 and unknown gene and g.29563.CDS.863 | -
fumarate reductase | Fumarate + Ubiquinol-8 → Ubiquinone-8 + Succinate | cytosol | - | - | -
succinate dehydrogenase (irreversible) | Ubiquinone-8 + Succinate → Fumarate + Ubiquinol-8 | cytosol | - | 1121102.3.peg.107 and 1121102.3.peg.108 and 1121102.3.peg.109 | -
Fumarase | Fumarate + H2O ⇌ (S)-malate(2-) | cytosol | 4.2.1.2 | 1121102.3.peg.1430 or 1121102.3.peg.1431 | -
succinyl-CoA synthetase (ADP-forming) | ATP + CoA + Succinate ⇌ ADP + phosphate + Succinyl-CoA | cytosol | 6.2.1.5 | 1121102.3.peg.965 or 1121102.3.peg.966 | -

Subsystem: Citric acid cycle